Arginine and proline metabolism in an organism or community that the file does not name
Subsystem of SRR9220469.asm1 (Gibbons-Lab/2021_microbiome_course_data), a genome-scale metabolic model of an organism or community that the file does not name. It holds 30 reactions and 20 genes.
The model file names no subsystems; reactions are grouped by the subsystem or pathway that their identifiers have in BiGG, VMH, KEGG or MetaCyc, so a group may be only a fragment of its pathway.

1. 4-aminobutyrate transaminase (ABTA), EC 2.6.1.19
   4-Aminobutanoate + 2-Oxoglutarate → L-Glutamate + Succinic semialdehyde  (cytosol)
   Genes: k141_1_514

2. N-acetylglutamate synthase (ACGS), EC 2.3.1.1
   Acetyl-CoA + L-Glutamate → N-Acetyl-L-glutamate + CoA + H+  (cytosol)
   Genes: k141_1_515 or k141_1_516

3. Acetylglutamate kinase (ACGK), EC 2.7.2.8
   N-Acetyl-L-glutamate + ATP → N-Acetyl-L-glutamyl 5-phosphate + ADP  (cytosol)
   Genes: k141_1_515

4. N-acetyl-g-glutamyl-phosphate reductase (AGPR), EC 1.2.1.38
   N-Acetyl-L-glutamate 5-semialdehyde + NADP+ + Phosphate ⇌ N-Acetyl-L-glutamyl 5-phosphate + H+ + NADPH  (cytosol)
   Genes: k141_1_517

5. Acetylornithine transaminase (ACOTA), EC 2.6.1.11
   N2-Acetyl-L-ornithine + 2-Oxoglutarate ⇌ N-Acetyl-L-glutamate 5-semialdehyde + L-Glutamate  (cytosol)
   Genes: k141_1_514

6. Glutamate 5-kinase (GLU5K), EC 2.7.2.11
   ATP + L-Glutamate → ADP + L-Glutamate 5-phosphate  (cytosol)
   Genes: k141_19_182 or k141_1_477

7. Glutamate-5-semialdehyde dehydrogenase (G5SD), EC 1.2.1.41
   L-Glutamate 5-phosphate + H+ + NADPH → L-Glutamate 5-semialdehyde + NADP+ + Phosphate  (cytosol)
   Genes: k141_1_477

8. L-glutamate 5-semialdehyde dehydratase (spontaneous) (G5SADs)
   L-Glutamate 5-semialdehyde → 1-Pyrroline-5-carboxylate + H2O + H+  (cytosol)
   Genes: none (spontaneous)

9. Pyrroline-5-carboxylate reductase (P5CR), EC 1.5.1.2
   1-Pyrroline-5-carboxylate + 2 H+ + NADPH → NADP+ + L-Proline  (cytosol)
   Genes: k141_1_165

10. Pyrroline-5-carboxylate reductase(nadh) (P5CRx), EC 1.5.1.2, 1.5.99.8
   1-Pyrroline-5-carboxylate + 2 H+ + NADH → NAD+ + L-Proline  (cytosol)
   Genes: k141_1_165

11. Ornithine transaminase (ORNTA), EC 2.6.1.13
   2-Oxoglutarate + Ornithine ⇌ L-Glutamate 5-semialdehyde + L-Glutamate  (cytosol)
   Genes: k141_1_514

12. Glutamate 5 semialdehyde dehydrogenase (G5SD2), EC 1.2.1.41
   L-Glutamate 5-phosphate + H+ + NADH → L-Glutamate 5-semialdehyde + NAD+ + Phosphate  (cytosol)
   Genes: k141_1_477

13. Succinate-semialdehyde dehydrogenase (NAD) (SSALx), EC 1.2.1.16, 1.2.1.24
   H2O + NAD+ + Succinic semialdehyde → 2 H+ + NADH + Succinate  (cytosol)
   Genes: k141_19_262

14. Succinate-semialdehyde dehydrogenase (NADP) (SSALy), EC 1.2.1.16, 1.2.1.79
   H2O + NADP+ + Succinic semialdehyde → 2 H+ + NADPH + Succinate  (cytosol)
   Genes: k141_19_262

15. Acetylornithine deacetylase (ACODA), EC 3.5.1.14, 3.5.1.16
   N2-Acetyl-L-ornithine + H2O → Acetate + Ornithine  (cytosol)
   Genes: k141_15_20 or k141_1_516

16. Ornithine carbamoyltransferase (OCBT), EC 2.1.3.3
   Carbamoyl phosphate + Ornithine ⇌ L-Citrulline + H+ + Phosphate  (cytosol)
   Genes: k141_1_513

17. Argininosuccinate synthase (ARGSS), EC 6.3.4.5
   L-Aspartate + ATP + L-Citrulline → AMP + N(omega)-(L-Arginino)succinate + H+ + Diphosphate  (cytosol)
   Genes: k141_1_510 or k141_1_511

18. Argininosuccinate lyase (ARGSL), EC 4.3.2.1
   N(omega)-(L-Arginino)succinate ⇌ L-Arginine + Fumarate  (cytosol)
   Genes: k141_1_100 or k141_1_510

19. L Arginine pyruvate transaminase (ARUH), EC 2.6.1.84
   L-Arginine + Pyruvate ⇌ 2-Oxoarginine + L-Alanine  (cytosol)
   Genes: k141_14_13

20. Adenosylmethionine decarboxylase (ADMDC), EC 4.1.1.50
   S-Adenosyl-L-methionine + H+ → S-Adenosylmethioninamine + CO2  (cytosol)

21. Spermidine synthase (SPMS), EC 2.5.1.16
   S-Adenosylmethioninamine + Putrescine → 5-Methylthioadenosine + H+ + Spermidine  (cytosol)

22. Methylthioadenosine nucleosidase (MTAN), EC 3.2.2.16, 3.2.2.9
   5-Methylthioadenosine + H2O → 5-Methylthio-D-ribose + Adenine  (cytosol)
   Genes: k141_19_212

23. 5-methylthioribose kinase (MTRK), EC 2.7.1.100
   5-Methylthio-D-ribose + ATP → 5-Methylthio-5-deoxy-D-ribose 1-phosphate + ADP + H+  (cytosol)

24. 5-methylthioribose-1-phosphate isomerase (MTRI), EC 5.3.1.23
   5-Methylthio-5-deoxy-D-ribose 1-phosphate ⇌ 5-Methylthio-5-deoxy-D-ribulose 1-phosphate  (cytosol)

25. 5-Methylthio-5-deoxy-D-ribulose 1-phosphate dehydratase (MDRPD), EC 4.2.1.109
   5-Methylthio-5-deoxy-D-ribulose 1-phosphate → 2,3-diketo-5-methylthio-1-phosphopentane + H2O  (cytosol)

26. Carbamoyl-phosphate synthase (glutamine-hydrolysing) (CBPS), EC 6.3.5.5
   2 ATP + L-Glutamine + H2O + Bicarbonate → 2 ADP + Carbamoyl phosphate + L-Glutamate + 2 H+ + Phosphate  (cytosol)
   Genes: k141_1_331 or k141_1_79 or k141_1_80 or (k141_19_151 and k141_1_80) or (k141_1_79 and k141_1_80)

27. L erythro 4 Hydroxyglutamate2 oxoglutarate aminotransferase (EHGLAT), EC 2.6.1.23
   2-Oxoglutarate + L erythro 4 Hydroxyglutamate → 4 Hydroxy 2 oxoglutarate + L-Glutamate  (cytosol)
   Genes: k141_19_183

28. L hydroxyproline reductase  NADP (HPROb), EC 1.5.1.12, 1.5.1.2
   L 1 Pyrroline 3 hydroxy 5 carboxylate + 2 H+ + NADPH ⇌ Trans 4 Hydroxy L proline + NADP+  (cytosol)
   Genes: k141_1_165

29. Trans-4-Hydroxy-L-proline:NAD+ 5-oxidoreductase Arginine and proline metabolism EC:1.5.1.2 (HPROx), EC 1.5.1.12
   Trans 4 Hydroxy L proline + NAD+ ⇌ L 1 Pyrroline 3 hydroxy 5 carboxylate + 2 H+ + NADH  (cytosol)
   Genes: k141_1_165

30. L-1-pyrroline-3-hydroxy-5-carboxylate dehydrogenase (PHCD), EC 1.2.1.88, 1.5.1.12
   L 1 Pyrroline 3 hydroxy 5 carboxylate + 2 H2O + NAD+ → L erythro 4 Hydroxyglutamate + H+ + NADH  (cytosol)